Polyketide sugar unit biosynthesis - Azoarcus sp. DN11
KEGG pathway azd00523
Organism: Azoarcus sp. DN11 (Prokaryotes > Bacteria > Betaproteobacteria > Azoarcus)
Genes are placed on KEGG's reference pathway by orthology. The organism may not use every step.
Class: Metabolism > Metabolism of terpenoids and polyketides

dTDP-L-Rha biosynthesis, Glc-1P => dTDP-L-Rha (module M00793, complete in this genome)
(1) D-Glucose 1-phosphate => dTDP-glucose. dTTP + D-Glucose 1-phosphate <=> Diphosphate + dTDP-glucose (R02328, EC 2.7.7.24). Catalysed by glucose-1-phosphate thymidylyltransferase: rfbA (CDA09_18425), rfbA (CDA09_20390).
(2) dTDP-glucose => dTDP-4-oxo-6-deoxy-D-glucose. dTDP-glucose <=> dTDP-4-oxo-6-deoxy-D-glucose + H2O (R06513, EC 4.2.1.46). Catalysed by dTDP-glucose 4,6-dehydratase: rfbB (CDA09_18430), rfbB (CDA09_20395).
(3) dTDP-4-oxo-6-deoxy-D-glucose <=> dTDP-4-dehydro-beta-L-rhamnose (R06514, EC 5.1.3.13). Catalysed by dTDP-4-dehydrorhamnose 3,5-epimerase: rfbC (CDA09_18420), rfbC (CDA09_20385).
(4) dTDP-4-dehydro-beta-L-rhamnose => dTDP-L-rhamnose. dTDP-L-rhamnose + NADP+ <=> dTDP-4-dehydro-beta-L-rhamnose + NADPH + H+ (R02777, EC 1.1.1.133). Catalysed by dTDP-4-dehydrorhamnose reductase: rfbD (CDA09_20380).

Modules complete in this genome
dTDP-L-Rha biosynthesis, Glc-1P => dTDP-L-Rha (M00793)
